Lysine degradation in an organism or community that the file does not name
Subsystem of Ochrobactrum_SEED_model (davidarturolr/BCOM4102), a genome-scale metabolic model of an organism or community that the file does not name. It holds 5 reactions and 6 genes.
The model file names no subsystems; reactions are grouped by the subsystem or pathway that their identifiers have in BiGG, VMH, KEGG or MetaCyc, so a group may be only a fragment of its pathway.

1. 6-Amino-2-oxohexanoate cyclation
   2-Oxo-6-aminocaproate → H2O + H+ + delta1-Piperideine-2-carboxylate  (cytosol_0)
   Genes: unknown gene

2. Butanoyl-CoA:(acceptor) 2,3-oxidoreductase, EC 1.3.1.44, 1.3.8.1
   NADH + H+ + Crotonyl-CoA → NAD + Butyryl-CoA  (cytosol_0)
   Genes: fig|6666666.757263.peg.1172

3. N2 D 1 carboxylethyl L lysine NADP plus oxidoreductase L lysine forming, EC 1.5.1.16
   H2O + NADP + Lysopine ⇌ NADPH + Pyruvate + L-Lysine + H+  (cytosol_0)
   Genes: fig|6666666.757263.peg.1455

4. lysine racemase, EC 5.1.1.5, 5.1.1.9
   L-Lysine ⇌ D-Lysine  (cytosol_0)
   Genes: fig|6666666.757263.peg.1469 or fig|6666666.757263.peg.240 or fig|6666666.757263.peg.43

5. N6-(L-1,3-Dicarboxypropyl)-L-lysine:NAD+ oxidoreductase, EC 1.5.1.9
   H2O + NAD + Saccharopine ⇌ NADH + L-Glutamate + H+ + 2-Aminoadipate 6-semialdehyde  (cytosol_0)
   Genes: fig|6666666.757263.peg.1164